Pentose and glucuronate interconversions in Priestia filamentosa
Subsystem of KBase model GCF_000972245.3, a genome-scale metabolic model of Priestia filamentosa. It holds 16 reactions and 24 genes.
The model file names no subsystems; reactions are grouped by the subsystem or pathway that their identifiers have in BiGG, VMH, KEGG or MetaCyc, so a group may be only a fragment of its pathway.

reaction | equation | compartment | EC | gene rule | PMID
ATP:D-ribulose 5-phosphotransferase | ATP + D-Ribulose <-> ADP + H+ + D-Ribulose5-phosphate | cytosol | 2.7.1.16, 2.7.1.47 | BEH_RS15425 | -
D-xylose aldose-ketose-isomerase | Xylose <-> D-Lyxulose | cytosol | 5.3.1.5 | BEH_RS10415 | -
ATP:D-xylulose 5-phosphotransferase | ATP + D-Lyxulose <-> ADP + H+ + D-Xylulose5-phosphate | cytosol | 2.7.1.17 | BEH_RS10430 and BEH_RS25225 and BEH_RS11110 | -
L-ribulose-5-phosphate 4-epimerase | L-ribulose-5-phosphate <-> D-Xylulose5-phosphate | cytosol | 5.1.3.4 | BEH_RS15420 | -
UTP:alpha-D-glucose-1-phosphate uridylyltransferase | UTP + Glucose-1-phosphate <-> PPi + UDP-glucose | cytosol | 2.7.7.9 | BEH_RS09780 and BEH_RS23255 and BEH_RS04480 | -
D-Galacturonate aldose-ketose-isomerase | D-Galacturonate <-> D-Tagaturonate | cytosol | 5.3.1.12 | BEH_RS05680 and BEH_RS14590 | -
D-Altronate:NAD+ 3-oxidoreductase | NAD + D-Altronate <-> NADH + H+ + D-Tagaturonate | cytosol | 1.1.1.58 | BEH_RS05695 | -
2,5-dioxopentanoate:NADP+ 5-oxidoreductase | H2O + NADP + 2,5-Dioxopentanoate -> NADPH + 2-Oxoglutarate + 2 H+ | cytosol | 1.2.1.26, 1.2.1.3 | BEH_RS11870 and BEH_RS14530 and BEH_RS09675 | -
ATP:L-xylulose 1-phosphotransferase | ATP + L-Lyxulose <-> ADP + H+ + L-Xylulose 1-phosphate | cytosol | 2.7.1.5 | BEH_RS08945 | -
D-altronate hydro-lyase (2-dehydro-3-deoxy-D-gluconate-forming) | D-Altronate -> H2O + 2-keto-3-deoxygluconate | cytosol | 4.2.1.7 | BEH_RS05700 | -
D-Mannonate:NAD+ 5-oxidoreductase | NAD + D-Mannonate <-> NADH + H+ + D-Fructuronate | cytosol | 1.1.1.57 | BEH_RS14585 | -
D-glucuronate aldose-ketose-isomerase | Glucuronate <-> D-Fructuronate | cytosol | 5.3.1.12 | BEH_RS05680 and BEH_RS14590 | -
L-Arabitol:NADP+ 1-oxidoreductase | NADP + L-Lyxitol <-> NADPH + H+ + L-Arabinose | cytosol | 1.1.1.21 | BEH_RS10030 and BEH_RS01165 and BEH_RS01125 and BEH_RS03190 | -
L-Arabinose aldose-ketose-isomerase | L-Arabinose <-> L-Ribulose | cytosol | 5.3.1.4 | BEH_RS15415 | -
ATP:L-ribulose 5-phosphotransferase | ATP + L-Ribulose <-> ADP + H+ + L-ribulose-5-phosphate | cytosol | 2.7.1.16 | BEH_RS15425 | -
D-mannonate hydro-lyase | D-Mannonate -> H2O + 2-keto-3-deoxygluconate | cytosol | 4.2.1.8 | BEH_RS14600 | -